One subsystem of Path2Models BMID000000140581, a genome-scale metabolic model of Rhodopseudomonas palustris (strain BisB18): 24 reactions and 20 genes.
The model assigns no subsystems; reactions are grouped by the KEGG pathway of their KEGG reaction, so a group may be only a fragment of its pathway. Arrows are two-way because the pipeline did not curate directions.

reaction | equation | compartment | EC | gene rule | PMID
S-adenosyl-L-methionine:3-(all-trans-octaprenyl)benzene-1,2-diol 2-O-methyltransferase | H(+) + 2-methoxy-6-(all-trans-octaprenyl)phenol + S-adenosyl-L-homocysteine <-> S-adenosyl-L-methionine + 3-(all-trans-octaprenyl)benzene-1,2-diol | intracellular | 2.1.1.222, 2.1.1.64 | RPC_0515 or MetaCyc_GH3E_522_MONOMER | -
R04987 | 3-(all-trans-octaprenyl)benzene-1,2-diol + H2O + NADP(+) <-> H(+) + 2-octaprenylphenol + dioxygen + NADPH | intracellular | 1.14.13.- | RPC_0379 or MetaCyc_GH3E_384_MONOMER | -
3-octaprenyl-4-hydroxybenzoate carboxy-lyase | H(+) + 4-hydroxy-3-octaprenylbenzoate <-> CO(2) + 2-octaprenylphenol | intracellular | 4.1.1.- | RPC_0842 or RPC_4781 or RPC_4782 or MetaCyc_GH3E_854_MONOMER or MetaCyc_GH3E_4853_MONOMER | -
4-hydroxy-3-polyprenylbenzoate carboxy-lyase | H(+) + 4-Hydroxy-3-polyprenylbenzoate <-> CO(2) + 2-Polyprenylphenol | intracellular | 4.1.1.- | RPC_0842 or RPC_4781 or RPC_4782 | -
2-polyprenylphenol,NADPH:oxygen oxidoreductase (6-hydroxylating) | H2O + NADP(+) + 2-Polyprenyl-6-hydroxyphenol <-> H(+) + dioxygen + 2-Polyprenylphenol + NADPH | intracellular | - | RPC_0379 | -
R08773 | H2O + 2-Polyprenyl-6-methoxy-1,4-benzoquinone <-> dioxygen + 2-Polyprenyl-6-methoxyphenol | intracellular | 1.14.13.- | RPC_0267 or RPC_2617 | -
S-adenosyl-L-methionine:3-polyprenylcatechol 1-O-methyltransferase | H(+) + S-adenosyl-L-homocysteine + 2-Polyprenyl-6-methoxyphenol <-> S-adenosyl-L-methionine + 2-Polyprenyl-6-hydroxyphenol | intracellular | 2.1.1.222 | RPC_0515 | -
R08781 | S-adenosyl-L-homocysteine + Ubiquinone <-> S-adenosyl-L-methionine + 2-Polyprenyl-3-methyl-5-hydroxy-6-methoxy-1,4-benzoquinone | intracellular | 2.1.1.114, 2.1.1.64 | RPC_0515 | -
R05614 | H(+) + S-adenosyl-L-homocysteine + Ubiquinone-8 <-> S-adenosyl-L-methionine + 5-hydroxy-6-methoxy-3-methyl-2-octaprenyl-1,4-benzoquinone | intracellular | 2.1.1.64 | RPC_0515 | -
R06859 | H(+) + Phylloquinone + S-adenosyl-L-homocysteine <-> S-adenosyl-L-methionine + demethylphylloquinone | intracellular | 2.1.1.163 | RPC_0378 | -
S-adenosyl-L-methione:demethylmenaquinone methyltransferase | H(+) + S-adenosyl-L-homocysteine + Menaquinone <-> S-adenosyl-L-methionine + 2-Demethylmenaquinone | intracellular | 2.1.1.163 | RPC_0378 | -
R08774 | S-adenosyl-L-homocysteine + 2-Polyprenyl-3-methyl-6-methoxy-1,4-benzoquinone <-> S-adenosyl-L-methionine + 2-Polyprenyl-6-methoxy-1,4-benzoquinone | intracellular | 2.1.1.201 | RPC_0378 | -
methyltransferase | H(+) + S-adenosyl-L-homocysteine + 2-Octaprenyl-3-methyl-6-methoxy-1,4-benzoquinone <-> S-adenosyl-L-methionine + 6-methoxy-2-octaprenyl-1,4-benzoquinone | intracellular | 2.1.1.163, 2.1.1.201 | RPC_0378 | -
R04989 | 2-methoxy-6-(all-trans-octaprenyl)phenol + dioxygen + NADPH <-> 6-methoxy-2-octaprenyl-1,4-benzoquinone + H2O + NADP(+) | intracellular | 1.14.13.- | RPC_0267 or RPC_2617 | -
4-Hydroxyphenylpyruvate:oxygen oxidoreductase (hydroxylating,decarboxylating) | CO(2) + homogentisate <-> 3-(4-hydroxyphenyl)pyruvate + dioxygen | intracellular | 1.13.11.27 | - | -
L-tyrosine:2-oxoglutarate aminotransferase | 2-oxoglutarate + L-tyrosine zwitterion <-> 3-(4-hydroxyphenyl)pyruvate + L-glutamate | intracellular | 2.6.1.1, 2.6.1.5, 2.6.1.57, 2.6.1.9 | RPC_4122 or RPC_4283 | -
NADH:menaquinone oxidoreductase | H(+) + NADH(2-) + Menaquinone <-> NAD(+) + Menaquinol | intracellular | 1.6.5.2 | RPC_0109 | -
NADH:phylloquinone oxidoreductase | H(+) + NADH(2-) + Phylloquinone <-> phyllohydroquinone + NAD(+) | intracellular | 1.6.5.2 | RPC_0109 | -
4-Hydroxybenzoyl-CoA hydrolase | H2O + 4-hydroxybenzoyl-CoA(4-) <-> H(+) + CoA + 4-hydroxybenzoate | intracellular | 3.1.2.23 | RPC_1016 or MetaCyc_GH3E_1948_MONOMER or MetaCyc_GH3E_4870_MONOMER | -
Polyisopentenylpyrolinate:4-hydroxybenzoate nonaprenyltransferase | H(+) + diphosphate(3-) + 4-Hydroxy-3-polyprenylbenzoate <-> 4-hydroxybenzoate + all-trans-Polyprenyl diphosphate | intracellular | 2.5.1.-, 2.5.1.39 | RPC_4711 | -
all-trans-octaprenyl-diphosphate:4-hydroxybenzoate 3-octaprenyltransferase | 4-hydroxybenzoate + all-trans-Octaprenyl diphosphate <-> diphosphate(3-) + 4-hydroxy-3-octaprenylbenzoate | intracellular | 2.5.1.-, 2.5.1.39 | RPC_4711 | -
R05616 | all-trans-Hexaprenyl diphosphate + 4-hydroxybenzoate <-> diphosphate(3-) + 3-hexaprenyl-4-hydroxybenzoate | intracellular | 2.5.1.-, 2.5.1.39 | - | -
solanesyl-diphosphate:4-hydroxybenzoate nonaprenyltransferase | H(+) + diphosphate(3-) + nonaprenyl-4-hydroxybenzoate <-> 4-hydroxybenzoate + Solanesyl diphosphate | intracellular | 2.5.1.39 | - | -
4-(2-carboxyphenyl)-4-oxobutanoyl-CoA dehydratase (cyclizing) | H2O + 1,4-dihydroxy-2-naphthoyl-CoA(4-) <-> H(+) + 4-(2'-carboxyphenyl)-4-oxobutyryl-CoA | intracellular | 4.1.3.36 | MetaCyc_GH3E_1046_MONOMER | -

Subsystem: Ubiquinone and other terpenoid-quinone biosynthesis